A KEGG organism pathway
Organism: Rhodococcus sp. WMMA185 (Prokaryotes > Bacteria > Actinomycetota > Rhodococcus) (part 6 of 8)
Genes are placed on KEGG's reference pathway by orthology. The organism may not use every step.

## Further reactions
  Pantetheine 4'-phosphate <=> Dephospho-CoA. Dephospho-CoA + H2O <=> Pantetheine 4'-phosphate + AMP (R03036, EC 3.6.1.9). Catalysed by nucleoside triphosphate diphosphatase: BFN03_01935.
  Hexadecanoyl-[acp] <=> Hexadecenoyl-[acyl-carrier protein]. Hexadecanoyl-[acp] + 2 Reduced ferredoxin + Oxygen + 2 H+ <=> Hexadecenoyl-[acyl-carrier protein] + 2 Oxidized ferredoxin + 2 H2O (R08161, EC 1.14.19.2). Catalysed by acyl-[acyl-carrier protein] desaturase: BFN03_02230, BFN03_13505, BFN03_14160.
  Acetoacetyl-CoA <=> Acetoacetate. Succinyl-CoA + Acetoacetate <=> Succinate + Acetoacetyl-CoA (R00410, EC 2.8.3.5). Catalysed by 3-oxoacid CoA-transferase subunit A: BFN03_10670; 3-oxoacid CoA-transferase subunit B: BFN03_10665.
  Acetoacetyl-CoA <=> Acetoacetate. ATP + Acetoacetate + CoA <=> AMP + Diphosphate + Acetoacetyl-CoA (R01357, EC 6.2.1.16). Catalysed by acetoacetyl-CoA synthetase: BFN03_03380.
  Acetoacetyl-CoA <=> (S)-3-Hydroxybutanoyl-CoA. (S)-3-Hydroxybutanoyl-CoA + NADP+ <=> Acetoacetyl-CoA + NADPH + H+ (R01976, EC 1.1.1.157). Catalysed by 3-hydroxybutyryl-CoA dehydrogenase: BFN03_00530, BFN03_12945, BFN03_13355, BFN03_19235.
  3-Oxopropanoate <=> beta-Alanine. beta-Alanine + 2-Oxoglutarate <=> 3-Oxopropanoate + L-Glutamate (R00908, EC 2.6.1.19, 2.6.1.55). Catalysed by 4-aminobutyrate aminotransferase: BFN03_15175; taurine---2-oxoglutarate transaminase: BFN03_17375.
  Propanoyl-CoA <=> Propanoyl phosphate. Propanoyl-CoA + Orthophosphate <=> Propanoyl phosphate + CoA (R00921, EC 2.3.1.8). Catalysed by phosphate acetyltransferase: BFN03_13300.
  Propanoyl-CoA <=> 2-Methylacetoacetyl-CoA. Propanoyl-CoA + Acetyl-CoA <=> CoA + 2-Methylacetoacetyl-CoA (R00927, EC 2.3.1.16). Catalysed by acetyl-CoA acyltransferase: BFN03_06585.
  Propanoyl-CoA <=> Enzyme N6-(S-propyldihydrolipoyl)lysine. Propanoyl-CoA + Enzyme N6-(dihydrolipoyl)lysine <=> CoA + Enzyme N6-(S-propyldihydrolipoyl)lysine (R10998, EC 2.3.1.168). Catalysed by 2-oxoisovalerate dehydrogenase E2 component (dihydrolipoyl transacylase): BFN03_11590, BFN03_19055.
  2,5-Dichloro-4-oxohex-2-enedioate <=> 2,5-Dichloro-carboxymethylenebut-2-en-4-olide. 2,5-Dichloro-carboxymethylenebut-2-en-4-olide + H2O <=> 2,5-Dichloro-4-oxohex-2-enedioate (R06835, EC 3.1.1.45). Catalysed by carboxymethylenebutenolidase: BFN03_05680, BFN03_13565, BFN03_14440, BFN03_16805, BFN03_17655.
  Fumarate <=> L-Aspartate. L-Aspartate <=> Fumarate + Ammonia (R00490, EC 4.3.1.1). Catalysed by aspartate ammonia-lyase: BFN03_15495.
  L-Glutamate <=> L-Glutamine. L-Glutamine + H2O <=> L-Glutamate + Ammonia (R00256, EC 3.5.1.2, 6.3.5.5). Catalysed by glutaminase: BFN03_06565; carbamoyl-phosphate synthase large subunit: BFN03_07325; carbamoyl-phosphate synthase small subunit: BFN03_07320; phosphoribosylformylglycinamidine synthase subunit PurQ / glutaminase: BFN03_14335.
  L-Glutamate <=> D-Glutamate (R00260, EC 5.1.1.3). Catalysed by glutamate racemase: BFN03_03145.
  2-Oxoglutarate <=> L-Glutamate. 2 L-Glutamate + NADP+ <=> L-Glutamine + 2-Oxoglutarate + NADPH + H+ (R00114, EC 1.4.1.13). Catalysed by glutamate synthase (NADPH) large chain: BFN03_09135, BFN03_17710; glutamate synthase (NADPH) small chain: gltD.
  L-Glutamate <=> (S)-1-Pyrroline-5-carboxylate. (S)-1-Pyrroline-5-carboxylate + NAD+ + 2 H2O <=> L-Glutamate + NADH + H+ (R00707, EC 1.2.1.88). Catalysed by 1-pyrroline-5-carboxylate dehydrogenase: BFN03_02655.
  2-Oxoglutarate <=> L-Glutamate. L-Glutamate + NAD+ + H2O <=> 2-Oxoglutarate + Ammonia + NADH + H+ (R00243, EC 1.4.1.2, 1.4.1.3). Catalysed by glutamate dehydrogenase (NAD(P)+): BFN03_03315; glutamate dehydrogenase: BFN03_10805.
  L-erythro-4-Hydroxyglutamate <=> L-1-Pyrroline-3-hydroxy-5-carboxylate. L-1-Pyrroline-3-hydroxy-5-carboxylate + NAD+ + 2 H2O <=> L-erythro-4-Hydroxyglutamate + NADH + H+ (R04444, EC 1.2.1.88). Catalysed by 1-pyrroline-5-carboxylate dehydrogenase: BFN03_02655.
  L-erythro-4-Hydroxyglutamate <=> L-1-Pyrroline-3-hydroxy-5-carboxylate. L-1-Pyrroline-3-hydroxy-5-carboxylate + NADP+ + 2 H2O <=> L-erythro-4-Hydroxyglutamate + NADPH + H+ (R04445, EC 1.2.1.88). Catalysed by 1-pyrroline-5-carboxylate dehydrogenase: BFN03_02655.
  L-erythro-4-Hydroxyglutamate <=> L-4-Hydroxyglutamate semialdehyde. L-erythro-4-Hydroxyglutamate + NADH + H+ <=> L-4-Hydroxyglutamate semialdehyde + NAD+ + H2O (R05051, EC 1.2.1.88). Catalysed by 1-pyrroline-5-carboxylate dehydrogenase: BFN03_02655.
  Glyoxylate <=> Glycolate. Glycolate + Acceptor <=> Glyoxylate + Reduced acceptor (R00476, EC 1.1.99.14). Catalysed by glycolate dehydrogenase FAD-linked subunit: BFN03_07195, BFN03_11665.
  (S)-Lactate <=> Acetate. (S)-Lactate + Oxygen <=> Acetate + CO2 + H2O (R00319, EC 1.13.12.4). Catalysed by lactate 2-monooxygenase: BFN03_00855.
  Acetate <=> Acetyl adenylate. ATP + Acetate <=> Diphosphate + Acetyl adenylate (R00316, EC 6.2.1.1). Catalysed by acetyl-CoA synthetase: BFN03_15765, BFN03_16060.
  Acetyl adenylate <=> Acetyl-CoA. Acetyl adenylate + CoA <=> AMP + Acetyl-CoA (R00236, EC 6.2.1.1). Catalysed by acetyl-CoA synthetase: BFN03_15765, BFN03_16060.
  Acetaldehyde <=> Acetate. Acetaldehyde + NAD+ + H2O <=> Acetate + NADH + H+ (R00710, EC 1.2.1.3). Catalysed by aldehyde dehydrogenase (NAD+): BFN03_00735, BFN03_11920.
  Acetaldehyde <=> Acetate. Acetaldehyde + NADP+ + H2O <=> Acetate + NADPH + H+ (R00711, EC 1.2.1.5, 1.2.1.-). Catalysed by aldehyde dehydrogenase (NAD(P)+): BFN03_11900; aldehyde dehydrogenase: BFN03_03265.
  Phosphonoacetate <=> Acetate. Phosphonoacetate + H2O <=> Acetate + Orthophosphate (R00318, EC 3.11.1.2). Catalysed by phosphonoacetate hydrolase: BFN03_00275, BFN03_19650.
  (S)-Lactate <=> Lactoyl-CoA. Lactoyl-CoA + Propanoate <=> (S)-Lactate + Propanoyl-CoA (R01449, EC 2.8.3.1). Catalysed by propionate CoA-transferase: BFN03_07130.
  Acetyl phosphate <=> Acetate. Acetyl phosphate + H2O <=> Acetate + Orthophosphate (R00317, EC 3.6.1.7). Catalysed by acylphosphatase: BFN03_05545.
  Pyruvate <=> (R)-Lactate. (R)-Lactate + NAD+ <=> Pyruvate + NADH + H+ (R00704, EC 1.1.1.28). Catalysed by D-lactate dehydrogenase: BFN03_01655.
  Pyruvate <=> L-Cysteine. L-Cysteine + H2O <=> Hydrogen sulfide + Pyruvate + Ammonia (R00782, EC 4.4.1.1). Catalysed by cystathionine gamma-lyase: BFN03_05440.
  L-Cystine <=> Thiocysteine. L-Cystine + H2O <=> Pyruvate + Ammonia + Thiocysteine (R02408, EC 4.4.1.1). Catalysed by cystathionine gamma-lyase: BFN03_05440.
  D-Alanine <=> D-Alanyl-D-alanine. ATP + 2 D-Alanine <=> ADP + Orthophosphate + D-Alanyl-D-alanine (R01150, EC 6.3.2.4). Catalysed by D-alanine-D-alanine ligase: BFN03_05445.
  Pyruvate <=> Mercaptopyruvate. Mercaptopyruvate + Thioredoxin <=> Hydrogen sulfide + Pyruvate + Thioredoxin disulfide (R03105, EC 2.8.1.2). Catalysed by thiosulfate/3-mercaptopyruvate sulfurtransferase: BFN03_01105, BFN03_14215.
  L-Cysteine + [Enzyme]-cysteine <=> [Enzyme]-S-sulfanylcysteine. [Enzyme]-cysteine + L-Cysteine <=> [Enzyme]-S-sulfanylcysteine + L-Alanine (R07460, EC 2.8.1.7). Catalysed by cysteine desulfurase: BFN03_05255, BFN03_07000.
  3-Sulfino-L-alanine <=> Hypotaurine. 3-Sulfino-L-alanine <=> Hypotaurine + CO2 (R02466, EC 4.1.1.15). Catalysed by glutamate decarboxylase: BFN03_02935.
  Taurine <=> L-Cysteate. L-Cysteate <=> Taurine + CO2 (R01682, EC 4.1.1.15). Catalysed by glutamate decarboxylase: BFN03_02935.
  Taurine <=> Sulfoacetaldehyde. Taurine + 2-Oxoglutarate <=> Sulfoacetaldehyde + L-Glutamate (R01684, EC 2.6.1.55). Catalysed by taurine---2-oxoglutarate transaminase: BFN03_17375.
  Phosphoenolpyruvate <=> Pyruvate. Nucleoside triphosphate + Pyruvate <=> NDP + Phosphoenolpyruvate (R02320, EC 2.7.1.40). Catalysed by pyruvate kinase: BFN03_09125.
  Phosphoenolpyruvate <=> Enolpyruvoyl-2-diphospho-5'-guanosine. Phosphoenolpyruvate + GTP <=> Enolpyruvoyl-2-diphospho-5'-guanosine + Diphosphate (R12646, EC 2.7.7.105). Catalysed by 2-phospho-L-lactate/phosphoenolpyruvate guanylyltransferase: BFN03_05430.
  Enolpyruvoyl-2-diphospho-5'-guanosine <=> Dehydro coenzyme F420-0. Enolpyruvoyl-2-diphospho-5'-guanosine + 7,8-Didemethyl-8-hydroxy-5-deazariboflavin <=> GMP + Dehydro coenzyme F420-0 (R12648, EC 2.7.8.28). Catalysed by LPPG:FO 2-phospho-L-lactate transferase: BFN03_04465.
  Dehydro coenzyme F420-0 <=> Coenzyme F420-0. Coenzyme F420-0 + FMN <=> Dehydro coenzyme F420-0 + Reduced FMN (R12720, EC 1.3.8.17). Catalysed by dehydro coenzyme F420 reductase / coenzyme F420-0:L-glutamate ligase / coenzyme F420-1:gamma-L-glutamate ligase: BFN03_04460.
  Oxaloacetate <=> L-Aspartate. L-Aspartate + H2O + Oxygen <=> Oxaloacetate + Ammonia + Hydrogen peroxide (R00357, EC 1.4.3.16). Catalysed by L-aspartate oxidase: BFN03_09250.
  2-Oxoglutarate <=> Succinyl-CoA. 2-Oxoglutarate + CoA + NAD+ <=> Succinyl-CoA + CO2 + NADH + H+ (R08549, EC 1.2.1.105). Catalysed by dihydrolipoyl dehydrogenase: BFN03_13025, BFN03_19060; multifunctional 2-oxoglutarate metabolism enzyme: kgd.
  D-Glutamate <=> D-Glutamine. D-Glutamine + H2O <=> D-Glutamate + Ammonia (R01579, EC 3.5.1.2). Catalysed by glutaminase: BFN03_06565; phosphoribosylformylglycinamidine synthase subunit PurQ / glutaminase: BFN03_14335.
  2-Methylpropanoyl-CoA <=> 2-Methylprop-2-enoyl-CoA. 2-Methylpropanoyl-CoA + Acceptor <=> 2-Methylprop-2-enoyl-CoA + Reduced acceptor (R02661, EC 1.3.8.5, 1.3.8.7). Catalysed by acyl-CoA dehydrogenase: BFN03_04855, BFN03_05945, BFN03_11340, BFN03_12155, BFN03_19630; short-chain 2-methylacyl-CoA dehydrogenase: BFN03_03355.
  2-Methylprop-2-enoyl-CoA <=> (S)-3-Hydroxyisobutyryl-CoA. 2-Methylprop-2-enoyl-CoA + H2O <=> (S)-3-Hydroxyisobutyryl-CoA (R04224, EC 4.2.1.17). Catalysed by enoyl-CoA hydratase: BFN03_05195, BFN03_11435, BFN03_17005.
  (S)-3-Hydroxyisobutyrate <=> (S)-Methylmalonate semialdehyde. (S)-3-Hydroxyisobutyrate + NAD+ <=> (S)-Methylmalonate semialdehyde + NADH + H+ (R05066, EC 1.1.1.31). Catalysed by 3-hydroxyisobutyrate dehydrogenase: BFN03_11440.
  (S)-Methylmalonate semialdehyde <=> Propanoyl-CoA. (S)-Methylmalonate semialdehyde + CoA + NAD+ <=> Propanoyl-CoA + CO2 + NADH + H+ (R00935, EC 1.2.1.27). Catalysed by malonate-semialdehyde dehydrogenase (acetylating) / methylmalonate-semialdehyde dehydrogenase: BFN03_11455, BFN03_17370.
  (S)-Methylmalonate semialdehyde <=> Methylmalonate. (S)-Methylmalonate semialdehyde + NAD+ + H2O <=> Methylmalonate + NADH + H+ (R03869, EC 1.2.1.3). Catalysed by aldehyde dehydrogenase (NAD+): BFN03_00735, BFN03_11920.
  2-Methylpropanoyl-CoA <=> [Dihydrolipoyllysine-residue (2-methylpropanoyl)transferase] S-(2-methylpropanoyl)dihydrolipoyllysine. 2-Methylpropanoyl-CoA + Enzyme N6-(dihydrolipoyl)lysine <=> CoA + [Dihydrolipoyllysine-residue (2-methylpropanoyl)transferase] S-(2-methylpropanoyl)dihydrolipoyllysine (R02662, EC 2.3.1.168). Catalysed by 2-oxoisovalerate dehydrogenase E2 component (dihydrolipoyl transacylase): BFN03_11590, BFN03_19055.
  D-Phenylalanine <=> Phenylpyruvate. D-Phenylalanine + H2O + Quinone <=> Phenylpyruvate + Ammonia + Hydroquinone (R01374, EC 1.4.5.1). Catalysed by D-amino-acid dehydrogenase: BFN03_13095.
  Phenylpyruvate <=> 2-Hydroxyphenylacetate. Phenylpyruvate + Oxygen <=> 2-Hydroxyphenylacetate + CO2 (R01372, EC 1.13.11.27). Catalysed by 4-hydroxyphenylpyruvate dioxygenase: BFN03_12605, BFN03_19105.
  2-Phenylacetamide <=> Phenylacetic acid. 2-Phenylacetamide + H2O <=> Phenylacetic acid + Ammonia (R02540, EC 3.5.1.4). Catalysed by amidase: BFN03_03390, BFN03_10315, BFN03_17340.
  Phenylacetic acid <=> Phenylacetaldehyde. Phenylacetaldehyde + NAD+ + H2O <=> Phenylacetic acid + NADH + H+ (R02536, EC 1.2.1.5). Catalysed by aldehyde dehydrogenase (NAD(P)+): BFN03_11900.
  Phenylacetic acid <=> Phenylacetaldehyde. Phenylacetaldehyde + NADP+ + H2O <=> Phenylacetic acid + NADPH + H+ (R02537, EC 1.2.1.5). Catalysed by aldehyde dehydrogenase (NAD(P)+): BFN03_11900.
  Maleylpyruvate <=> 3-Fumarylpyruvate (R03868, EC 5.2.1.4). Catalysed by maleylpyruvate isomerase: BFN03_18235.
  L-Phenylalanine <=> 2-Phenylacetamide. L-Phenylalanine + Oxygen <=> 2-Phenylacetamide + CO2 (R00698, EC 1.11.1.21). Catalysed by catalase-peroxidase: BFN03_00965.
  4-Hydroxyphenylacetaldehyde <=> 4-Hydroxyphenylacetate. 4-Hydroxyphenylacetaldehyde + NAD+ + H2O <=> 4-Hydroxyphenylacetate + NADH + H+ (R02695, EC 1.2.1.5). Catalysed by aldehyde dehydrogenase (NAD(P)+): BFN03_11900.
  4-Hydroxyphenylacetaldehyde <=> 4-Hydroxyphenylacetate. 4-Hydroxyphenylacetaldehyde + NADP+ + H2O <=> 4-Hydroxyphenylacetate + NADPH + H+ (R02697, EC 1.2.1.5). Catalysed by aldehyde dehydrogenase (NAD(P)+): BFN03_11900.
  Mandelonitrile <=> Prunasin. Prunasin + H2O <=> Mandelonitrile + D-Glucose (R02558, EC 3.2.1.21). Catalysed by beta-glucosidase: BFN03_12495; beta-glucosidase: BFN03_15560.
  Prunasin <=> Amygdalin. Prunasin + D-Glucose <=> Amygdalin + H2O (R02985, EC 3.2.1.21). Catalysed by beta-glucosidase: BFN03_12495; beta-glucosidase: BFN03_15560.
  Quercetin <=> Isoquercitrin. Isoquercitrin + H2O <=> Quercetin + beta-D-Glucose (R13065, EC 3.2.1.21). Catalysed by beta-glucosidase: BFN03_12495; beta-glucosidase: BFN03_15560.
  4-Coumaryl alcohol <=> p-Hydroxyphenyl lignin (R04007, EC 1.11.1.21). Catalysed by catalase-peroxidase: BFN03_00965.
  Coniferyl alcohol <=> Guaiacyl lignin (R02596, EC 1.11.1.21). Catalysed by catalase-peroxidase: BFN03_00965.
  Sinapyl alcohol <=> Syringyl lignin (R03919, EC 1.11.1.21). Catalysed by catalase-peroxidase: BFN03_00965.
  Itaconate <=> Itaconyl-CoA. ATP + Itaconate + CoA <=> ADP + Orthophosphate + Itaconyl-CoA (R02404, EC 6.2.1.5). Catalysed by succinyl-CoA synthetase alpha subunit: BFN03_01490; succinyl-CoA synthetase beta subunit: BFN03_01485.
  2-Deoxy-5-keto-D-gluconic acid 6-phosphate <=> 2-Deoxy-5-keto-D-gluconic acid. 2-Deoxy-5-keto-D-gluconic acid + ATP <=> 2-Deoxy-5-keto-D-gluconic acid 6-phosphate + ADP (R05661, EC 2.7.1.92). Catalysed by 5-dehydro-2-deoxygluconokinase: BFN03_04050.
  D-Fructose 6-phosphate <=> D-Fructose 1,6-bisphosphate. Diphosphate + D-Fructose 6-phosphate <=> Orthophosphate + D-Fructose 1,6-bisphosphate (R00764, EC 2.7.1.90). Catalysed by ATP-dependent phosphofructokinase / diphosphate-dependent phosphofructokinase: BFN03_05315.
  GTP <=> GMP. GTP + H2O <=> GMP + Diphosphate (R00426, EC 3.6.1.9). Catalysed by nucleoside triphosphate diphosphatase: BFN03_01935.
  GTP <=> Guanosine 3'-diphosphate 5'-triphosphate. ATP + GTP <=> AMP + Guanosine 3'-diphosphate 5'-triphosphate (R00429, EC 2.7.6.5). Catalysed by GTP diphosphokinase / guanosine-3',5'-bis(diphosphate) 3'-diphosphatase: BFN03_06815.
  Guanosine 3'-diphosphate 5'-triphosphate <=> Guanosine 3',5'-bis(diphosphate). Guanosine 3'-diphosphate 5'-triphosphate + H2O <=> Guanosine 3',5'-bis(diphosphate) + Orthophosphate (R03409, EC 3.6.1.11, 3.6.1.40). Catalysed by exopolyphosphatase / guanosine-5'-triphosphate,3'-diphosphate pyrophosphatase: BFN03_01965, BFN03_12720.
  Guanosine 3',5'-bis(diphosphate) <=> GDP. Guanosine 3',5'-bis(diphosphate) + H2O <=> GDP + Diphosphate (R00336, EC 3.1.7.2). Catalysed by GTP diphosphokinase / guanosine-3',5'-bis(diphosphate) 3'-diphosphatase: BFN03_06815.
  GDP <=> GTP. GTP + Pyruvate <=> GDP + Phosphoenolpyruvate (R00430, EC 2.7.1.40). Catalysed by pyruvate kinase: BFN03_09125.
  GTP <=> 3',5'-Cyclic GMP. GTP <=> 3',5'-Cyclic GMP + Diphosphate (R00434, EC 4.6.1.1). Catalysed by adenylate cyclase: BFN03_00690, BFN03_12190.
  Guanosine <=> Guanine. Guanosine + H2O <=> Guanine + D-Ribose (R01677, EC 3.2.2.1). Catalysed by purine nucleosidase: BFN03_07735.
  Guanine <=> GMP. GMP + Diphosphate <=> Guanine + 5-Phospho-alpha-D-ribose 1-diphosphate (R01229, EC 2.4.2.8). Catalysed by hypoxanthine phosphoribosyltransferase: BFN03_15690.
  Xanthosine <=> Xanthine. Xanthosine + H2O <=> Xanthine + D-Ribose (R02143, EC 3.2.2.1). Catalysed by purine nucleosidase: BFN03_07735.
  Xanthine <=> Xanthosine 5'-phosphate. Xanthosine 5'-phosphate + Diphosphate <=> Xanthine + 5-Phospho-alpha-D-ribose 1-diphosphate (R02142, EC 2.4.2.8). Catalysed by hypoxanthine phosphoribosyltransferase: BFN03_15690.
  Xanthosine 5'-phosphate <=> Xanthosine. Xanthosine 5'-phosphate + H2O <=> Xanthosine + Orthophosphate (R02719, EC 3.1.3.5). Catalysed by 5'-nucleotidase: BFN03_13400.
  Xanthosine <=> Xanthine. Xanthosine + Orthophosphate <=> Xanthine + alpha-D-Ribose 1-phosphate (R02297, EC 2.4.2.1). Catalysed by purine-nucleoside phosphorylase: BFN03_04200.
  dGTP <=> dGMP. dGTP + H2O <=> dGMP + Diphosphate (R01855, EC 3.6.1.-). Catalysed by XTP/dITP diphosphohydrolase: BFN03_10980.
  dGTP <=> Deoxyguanosine. dGTP + H2O <=> Deoxyguanosine + Triphosphate (R01856, EC 3.1.5.1). Catalysed by dGTPase: BFN03_10250.
  Deoxyguanosine <=> dGMP. dGMP + H2O <=> Deoxyguanosine + Orthophosphate (R01968, EC 3.1.3.5). Catalysed by 5'-nucleotidase: BFN03_13400.
  Deoxyguanosine <=> Guanine. Deoxyguanosine + Orthophosphate <=> Guanine + 2-Deoxy-D-ribose 1-phosphate (R01969, EC 2.4.2.1). Catalysed by purine-nucleoside phosphorylase: BFN03_04200.
  Dihydrofolate <=> Folate. Dihydrofolate + NAD+ <=> Folate + NADH + H+ (R02235, EC 1.5.1.3). Catalysed by dihydrofolate reductase: BFN03_13480.
  Folate <=> Tetrahydrofolate. Tetrahydrofolate + 2 NAD+ <=> Folate + 2 NADH + 2 H+ (R00937, EC 1.5.1.3). Catalysed by dihydrofolate reductase: BFN03_13480.
  Tetrahydrofolate <=> 10-Formyltetrahydrofolate. 10-Formyltetrahydrofolate + H2O <=> Formate + Tetrahydrofolate (R00944, EC 3.5.1.10). Catalysed by formyltetrahydrofolate deformylase: BFN03_12865.
  Folinic acid <=> 5,10-Methenyltetrahydrofolate. ATP + Folinic acid + H+ <=> ADP + Orthophosphate + 5,10-Methenyltetrahydrofolate (R02301, EC 6.3.3.2). Catalysed by 5-formyltetrahydrofolate cyclo-ligase: BFN03_01610.
  Tetrahydrofolate <=> 10-Formyltetrahydrofolate. L-Methionyl-tRNA + 10-Formyltetrahydrofolate <=> Tetrahydrofolate + N-Formylmethionyl-tRNA (R03940, EC 2.1.2.9). Catalysed by methionyl-tRNA formyltransferase: BFN03_07365, BFN03_14575.
  Tetrahydrofolate <=> 5,10-Methenyltetrahydrofolate. 5'-Phosphoribosylglycinamide + 5,10-Methenyltetrahydrofolate + H2O <=> 5'-Phosphoribosyl-N-formylglycinamide + Tetrahydrofolate (R04326, EC 2.1.2.2). Catalysed by phosphoribosylglycinamide formyltransferase 1: BFN03_01510.
  Folate <=> Tetrahydrofolate. Tetrahydrofolate + 2 NADP+ <=> Folate + 2 NADPH + 2 H+ (R00940, EC 1.5.1.3). Catalysed by dihydrofolate reductase: BFN03_13480.
  Dihydrofolate <=> Folate. Dihydrofolate + NADP+ <=> Folate + NADPH + H+ (R02236, EC 1.5.1.3). Catalysed by dihydrofolate reductase: BFN03_13480.
  L-Methionine <=> Methanethiol. O-Acetyl-L-homoserine + Methanethiol <=> L-Methionine + Acetate (R00651, EC 2.5.1.49). Catalysed by O-acetylhomoserine (thiol)-lyase: BFN03_03990.
  Thiosulfate <=> Sulfite. Thiosulfate + Cyanide ion <=> Sulfite + Thiocyanate (R01931, EC 2.8.1.1). Catalysed by thiosulfate/3-mercaptopyruvate sulfurtransferase: BFN03_01105, BFN03_14215.
  Adenylyl sulfate <=> P1,P4-Bis(5'-adenosyl)tetraphosphate. Adenylyl sulfate + ATP <=> Sulfate + P1,P4-Bis(5'-adenosyl)tetraphosphate (R01618, EC 2.7.7.53). Catalysed by ATP adenylyltransferase: BFN03_06710.
  AMP <=> Adenosine. ATP + Adenosine <=> ADP + AMP (R00185, EC 2.7.1.20). Catalysed by adenosine kinase: BFN03_09900.
  Adenosine <=> Adenine. Adenosine + H2O <=> Adenine + D-Ribose (R01245, EC 3.2.2.1). Catalysed by purine nucleosidase: BFN03_07735.
  Adenosine <=> Adenine. Adenosine + Orthophosphate <=> Adenine + alpha-D-Ribose 1-phosphate (R01561, EC 2.4.2.1). Catalysed by purine-nucleoside phosphorylase: BFN03_04200; purine-nucleoside/S-methyl-5'-thioadenosine phosphorylase / adenosine deaminase: BFN03_09485.
  P1,P4-Bis(5'-adenosyl)tetraphosphate <=> ADP. ADP + ATP <=> Orthophosphate + P1,P4-Bis(5'-adenosyl)tetraphosphate (R00126, EC 2.7.7.53). Catalysed by ATP adenylyltransferase: BFN03_06710.
  ATP <=> AMP. ATP + H2O <=> AMP + Diphosphate (R00087, EC 3.6.1.9). Catalysed by nucleoside triphosphate diphosphatase: BFN03_01935.
  ATP <=> 3',5'-Cyclic AMP. ATP <=> 3',5'-Cyclic AMP + Diphosphate (R00089, EC 4.6.1.1). Catalysed by adenylate cyclase: BFN03_00690, BFN03_12190.
  dATP <=> dADP. dATP + Pyruvate <=> dADP + Phosphoenolpyruvate (R01138, EC 2.7.1.40). Catalysed by pyruvate kinase: BFN03_09125.
  dAMP <=> Deoxyadenosine. dAMP + H2O <=> Deoxyadenosine + Orthophosphate (R02088, EC 3.1.3.5). Catalysed by 5'-nucleotidase: BFN03_13400.
  Deoxyadenosine <=> Deoxyinosine. Deoxyadenosine + H2O <=> Deoxyinosine + Ammonia (R02556, EC 3.5.4.4). Catalysed by adenosine deaminase: BFN03_04125.
  Deoxyadenosine <=> Adenine. Deoxyadenosine + Orthophosphate <=> Adenine + 2-Deoxy-D-ribose 1-phosphate (R02557, EC 2.4.2.1). Catalysed by purine-nucleoside phosphorylase: BFN03_04200.
  Sulfite <=> Sulfate. Sulfite + Oxygen + H2O <=> Sulfate + Hydrogen peroxide (R00533, EC 1.8.3.1). Catalysed by sulfite oxidase: BFN03_14870.
  Cob(I)yrinate a,c diamide <=> Adenosyl cobyrinate a,c diamide. Cob(I)yrinate a,c diamide + ATP <=> Adenosyl cobyrinate a,c diamide + Triphosphate (R05220, EC 2.5.1.17). Catalysed by cob(I)alamin adenosyltransferase: BFN03_11160; cob(I)alamin adenosyltransferase: BFN03_05910.
  Inosine <=> Hypoxanthine. Inosine + H2O <=> Hypoxanthine + D-Ribose (R01770, EC 3.2.2.1, 3.2.2.2). Catalysed by purine nucleosidase: BFN03_07735; inosine/uridine nucleosidase: rihB (BFN03_18510).
  Hypoxanthine <=> Adenine. Adenine + H2O <=> Hypoxanthine + Ammonia (R01244, EC 3.5.4.2). Catalysed by adenine deaminase: BFN03_03045.
  Hypoxanthine <=> Deoxyinosine. Deoxyinosine + Orthophosphate <=> Hypoxanthine + 2-Deoxy-D-ribose 1-phosphate (R02748, EC 2.4.2.1). Catalysed by purine-nucleoside phosphorylase: BFN03_04200.
  IMP <=> Hypoxanthine. IMP + Diphosphate <=> Hypoxanthine + 5-Phospho-alpha-D-ribose 1-diphosphate (R01132, EC 2.4.2.8). Catalysed by hypoxanthine phosphoribosyltransferase: BFN03_15690.
  IMP <=> GMP. IMP + Ammonia + NADP+ <=> GMP + NADPH + H+ (R01134, EC 1.7.1.7). Catalysed by GMP reductase: BFN03_07775.
  Dimethylallyl diphosphate <=> tRNA containing 6-isopentenyladenosine. Dimethylallyl diphosphate + tRNA adenine <=> Diphosphate + tRNA containing 6-isopentenyladenosine (R01122, EC 2.5.1.75). Catalysed by tRNA dimethylallyltransferase: BFN03_06245.
  3-Methyl-2-oxobutanoic acid <=> L-Valine. L-Valine + Pyruvate <=> 3-Methyl-2-oxobutanoic acid + L-Alanine (R01215, EC 2.6.1.66). Catalysed by alanine-synthesizing transaminase: BFN03_01170.
  3-Methyl-2-oxobutanoic acid <=> L-Valine. L-Valine + H2O + NAD+ <=> 3-Methyl-2-oxobutanoic acid + Ammonia + NADH + H+ (R01434, EC 1.4.1.23). Catalysed by valine dehydrogenase (NAD+): BFN03_11755.
  3-Methyl-2-oxobutanoic acid <=> [Dihydrolipoyllysine-residue (2-methylpropanoyl)transferase] S-(2-methylpropanoyl)dihydrolipoyllysine. 3-Methyl-2-oxobutanoic acid + Enzyme N6-(lipoyl)lysine <=> [Dihydrolipoyllysine-residue (2-methylpropanoyl)transferase] S-(2-methylpropanoyl)dihydrolipoyllysine + CO2 (R01701, EC 1.2.4.4). Catalysed by 2-oxoisovalerate dehydrogenase E1 component subunit alpha: BFN03_11580, BFN03_19045; 2-oxoisovalerate dehydrogenase E1 component subunit beta: BFN03_11585, BFN03_19050; 2-oxoisovalerate dehydrogenase E1 component: BFN03_14865.
  2-Oxobutanoate <=> 2-(alpha-Hydroxypropyl)thiamine diphosphate. 2-Oxobutanoate + Thiamin diphosphate <=> 2-(alpha-Hydroxypropyl)thiamine diphosphate + CO2 (R10996, EC 1.2.4.4). Catalysed by 2-oxoisovalerate dehydrogenase E1 component subunit alpha: BFN03_11580, BFN03_19045; 2-oxoisovalerate dehydrogenase E1 component subunit beta: BFN03_11585, BFN03_19050; 2-oxoisovalerate dehydrogenase E1 component: BFN03_14865.
  2-(alpha-Hydroxypropyl)thiamine diphosphate <=> Enzyme N6-(S-propyldihydrolipoyl)lysine. 2-(alpha-Hydroxypropyl)thiamine diphosphate + Enzyme N6-(lipoyl)lysine <=> Enzyme N6-(S-propyldihydrolipoyl)lysine + Thiamin diphosphate (R10997, EC 1.2.4.4). Catalysed by 2-oxoisovalerate dehydrogenase E1 component subunit alpha: BFN03_11580, BFN03_19045; 2-oxoisovalerate dehydrogenase E1 component subunit beta: BFN03_11585, BFN03_19050; 2-oxoisovalerate dehydrogenase E1 component: BFN03_14865.
  (S)-3-Methyl-2-oxopentanoic acid <=> [Dihydrolipoyllysine-residue (2-methylpropanoyl)transferase] S-(2-methylbutanoyl)dihydrolipoyllysine. (S)-3-Methyl-2-oxopentanoic acid + Enzyme N6-(lipoyl)lysine <=> [Dihydrolipoyllysine-residue (2-methylpropanoyl)transferase] S-(2-methylbutanoyl)dihydrolipoyllysine + CO2 (R04225, EC 1.2.4.4). Catalysed by 2-oxoisovalerate dehydrogenase E1 component subunit alpha: BFN03_11580, BFN03_19045; 2-oxoisovalerate dehydrogenase E1 component subunit beta: BFN03_11585, BFN03_19050; 2-oxoisovalerate dehydrogenase E1 component: BFN03_14865.
  (S)-2-Methylbutanoyl-CoA <=> [Dihydrolipoyllysine-residue (2-methylpropanoyl)transferase] S-(2-methylbutanoyl)dihydrolipoyllysine. (S)-2-Methylbutanoyl-CoA + Enzyme N6-(dihydrolipoyl)lysine <=> CoA + [Dihydrolipoyllysine-residue (2-methylpropanoyl)transferase] S-(2-methylbutanoyl)dihydrolipoyllysine (R03174, EC 2.3.1.168). Catalysed by 2-oxoisovalerate dehydrogenase E2 component (dihydrolipoyl transacylase): BFN03_11590, BFN03_19055.
  D-Fructose <=> D-Fructose 6-phosphate. ATP + D-Fructose <=> ADP + D-Fructose 6-phosphate (R00760, EC 2.7.1.4). Catalysed by fructokinase: BFN03_19340.
  D-Fructose 1-phosphate <=> Glycerone phosphate. D-Fructose 1-phosphate <=> Glycerone phosphate + D-Glyceraldehyde (R02568, EC 4.1.2.13). Catalysed by fructose-bisphosphate aldolase, class II: BFN03_01340.
  D-Fructose 1-phosphate <=> D-Fructose 1,6-bisphosphate. ATP + D-Fructose 1-phosphate <=> ADP + D-Fructose 1,6-bisphosphate (R13203, EC 2.7.1.56). Catalysed by 1-phosphofructokinase: BFN03_06280.
  D-Fructose <=> D-Fructose 1-phosphate. Protein N(pi)-phospho-L-histidine + D-Fructose <=> Protein histidine + D-Fructose 1-phosphate (R03232, EC 2.7.1.202). Catalysed by fructose PTS system EIIBC or EIIC component: BFN03_06275.
  alpha-D-Glucose <=> beta-D-Glucose (R01602, EC 5.1.3.3). Catalysed by aldose 1-epimerase: BFN03_13810.
  beta-D-Glucose <=> beta-D-Glucose 6-phosphate. ATP + beta-D-Glucose <=> ADP + beta-D-Glucose 6-phosphate (R01600, EC 2.7.1.2). Catalysed by glucokinase: BFN03_09645.
  beta-D-Glucose <=> beta-D-Glucose 6-phosphate. Polyphosphate + beta-D-Glucose <=> Polyphosphate + beta-D-Glucose 6-phosphate (R02187, EC 2.7.1.63). Catalysed by polyphosphate glucokinase: BFN03_06480.
  alpha-D-Glucose 6-phosphate <=> alpha-D-Glucose. Protein N(pi)-phospho-L-histidine + D-Glucose <=> Protein histidine + alpha-D-Glucose 6-phosphate (R02738, EC 2.7.1.199). Catalysed by sugar PTS system EIIA component: BFN03_11485.
  CTP <=> CMP. CTP + H2O <=> CMP + Diphosphate (R00515, EC 3.6.1.9, 3.6.1.-). Catalysed by nucleoside triphosphate diphosphatase: BFN03_01935; nucleoside triphosphate pyrophosphatase: BFN03_04370.
  CMP <=> Cytidine. CMP + H2O <=> Cytidine + Orthophosphate (R00511, EC 3.1.3.5). Catalysed by 5'-nucleotidase: BFN03_13400.
  Cytidine <=> Uridine. Cytidine + H2O <=> Uridine + Ammonia (R01878, EC 3.5.4.5). Catalysed by cytidine deaminase: BFN03_04115.
  Uridine <=> Uracil. Uridine + H2O <=> Uracil + D-Ribose (R01080, EC 3.2.2.3). Catalysed by inosine/uridine nucleosidase: rihB.
  CDP <=> CMP. ATP + CMP <=> ADP + CDP (R00512, EC 2.7.4.25). Catalysed by CMP/dCMP kinase: BFN03_08710.
  dCTP <=> dUTP. dCTP + H2O <=> dUTP + Ammonia (R02325, EC 3.5.4.13). Catalysed by dCTP deaminase: BFN03_01050.
  dUDP <=> dUMP. ATP + dUMP <=> ADP + dUDP (R02098, EC 2.7.4.9). Catalysed by dTMP kinase: BFN03_04525.
  L-Serine <=> L-Cysteine. L-Serine + Hydrogen sulfide <=> L-Cysteine + H2O (R00891, EC 4.2.1.22). Catalysed by cystathionine beta-synthase: BFN03_02085.
  L-Serine <=> 5,10-Methylenetetrahydromethanopterin. L-Serine + 5,6,7,8-Tetrahydromethanopterin <=> 5,10-Methylenetetrahydromethanopterin + Glycine + H2O (R09099, EC 2.1.2.1). Catalysed by glycine hydroxymethyltransferase: BFN03_02190.
  Chitobiose <=> N-Acetyl-D-glucosamine. Chitobiose + H2O <=> 2 N-Acetyl-D-glucosamine (R00022, EC 3.2.1.52). Catalysed by beta-N-acetylhexosaminidase: BFN03_00785.
  Uroporphyrinogen I <=> Coproporphyrinogen I. Uroporphyrinogen I <=> Coproporphyrinogen I + 4 CO2 (R04972, EC 4.1.1.37). Catalysed by uroporphyrinogen decarboxylase: BFN03_06605.
  Protoporphyrin <=> Magnesium protoporphyrin. ATP + Protoporphyrin + Magnesium cation + H2O <=> ADP + Orthophosphate + Magnesium protoporphyrin + 2 H+ (R03877, EC 6.6.1.1). Catalysed by magnesium chelatase subunit D: BFN03_05905.
  Heme <=> Heme O. Heme + H2O + trans,trans-Farnesyl diphosphate <=> Heme O + Diphosphate (R07411, EC 2.5.1.141). Catalysed by heme o synthase: BFN03_07500.
  Heme O <=> Heme A. Heme O + H2O + 2 Acceptor <=> Heme A + 2 Reduced acceptor (R07412, EC 1.17.99.9). Catalysed by heme a synthase: BFN03_07515.

The pathway described above: Metabolic pathways - Rhodococcus sp. WMMA185
KEGG pathway rhw01100
